Cardiolipin Biosynthesis CL(16:0/18:1(9Z)/20:4(8Z,11Z,14Z,17Z)/20:4(8Z,11Z,14Z,17Z)) (SMP0098508, PW099531)

Organism: Drosophila melanogaster
Category: Metabolic

Description:
Cardiolipin (CL) is an important component of the inner mitochondrial membrane where it constitutes about 20% of the total lipid composition. It is essential for the optimal function of numerous enzymes that are involved in mitochondrial energy metabolism (Wikipedia). Cardiolipin biosynthesis occurs mainly in the mitochondria, but there also exists an alternative synthesis route for CDP-diacylglycerol that takes place in the endoplasmic reticulum. This second route may supplement this pathway. All membrane-localized enzymes are coloured dark green in the image. First, dihydroxyacetone phosphate (or glycerone phosphate) from glycolysis is used by the cytosolic enzyme glycerol-3-phosphate dehydrogenase [NAD(+)] to synthesize sn-glycerol 3-phosphate. Second, the mitochondrial outer membrane enzyme glycerol-3-phosphate acyltransferase esterifies an acyl-group to the sn-1 position of sn-glycerol 3-phosphate to form 1-acyl-sn-glycerol 3-phosphate (lysophosphatidic acid or LPA). Third, the enzyme 1-acyl-sn-glycerol-3-phosphate acyltransferase converts LPA into phosphatidic acid (PA or 1,2-diacyl-sn-glycerol 3-phosphate) by esterifying an acyl-group to the sn-2 position of the glycerol backbone. PA is then transferred to the inner mitochondrial membrane to continue cardiolipin synthesis. Fourth, magnesium-dependent phosphatidate cytidylyltransferase catalyzes the conversion of PA into CDP-diacylglycerol. Fifth, CDP-diacylglycerol--glycerol-3-phosphate 3-phosphatidyltransferase synthesizes phosphatidylglycerophosphate (PGP). Sixth, phosphatidylglycerophosphatase and protein-tyrosine phosphatase dephosphorylates PGP to form phosphatidylglycerol (PG). Last, cardiolipin synthase catalyzes the synthesis of cardiolipin by transferring a phosphatidyl group from a second CDP-diacylglycerol to PG. It requires a divalent metal cation cofactor.

Steps:
1. NADH + Dihydroxyacetone phosphate + Hydrogen Ion => NAD + Glycerol 3-phosphate; catalyst: Glycerol-3-phosphate dehydrogenase [NAD(+)], cytoplasmic (Gpdh)
2. Palmityl-CoA + Glycerol 3-phosphate => Coenzyme A + LPA(16:0/0:0); catalyst: BcDNA.GH07066 (mino)
3. Oleoyl-CoA + LPA(16:0/0:0) => Coenzyme A + PA(16:0/18:1(9Z)); catalyst: 1-acyl-sn-glycerol-3-phosphate acyltransferase (Agpat1)
4. Transport: PA(16:0/18:1(9Z)) [Mitochondrial Outer Membrane] => PA(16:0/18:1(9Z)) [Mitochondrial Inner Membrane]
5. PA(16:0/18:1(9Z)) + Cytidine triphosphate => CDP-DG(16:0/18:1(9Z)) + Pyrophosphate; catalyst: Phosphatidate cytidylyltransferase (CdsA-RA); EC 2.7.7.41
6. CDP-DG(16:0/18:1(9Z)) + Glycerol 3-phosphate => Cytidine monophosphate + PGP(16:0/18:1(9Z)); catalyst: CDP-diacylglycerol--glycerol-3-phosphate 3-phosphatidyltransferase (PL D); EC 2.7.8.5
7. Water + PGP(16:0/18:1(9Z)) => PG(16:0/18:1(9Z)) + Phosphate; catalyst: Phosphatidylglycerophosphatase and protein-tyrosine phosphatase 1 (PTPMT1)
8. PG(16:0/18:1(9Z)) + CDP-DG(20:4(8Z,11Z,14Z,17Z)/20:4(8Z,11Z,14Z,17Z)) => Cytidine monophosphate + CL(16:0/18:1(9Z)/20:4(8Z,11Z,14Z,17Z)/20:4(8Z,11Z,14Z,17Z)); catalyst: Probable cardiolipin synthase (CMP-forming) (CLS)

Linked pathways:
Glycolysis via Dihydroxyacetone phosphate

Proteins:
Phosphatidate cytidylyltransferase (CdsA-RA, B6IDT4); BcDNA.GH07066 (mino, Q9Y137); 1-acyl-sn-glycerol-3-phosphate acyltransferase (Agpat1, Q9VYJ4); Glycerol-3-phosphate dehydrogenase [NAD(+)], cytoplasmic (Gpdh, Q9VML0); CDP-diacylglycerol--glycerol-3-phosphate 3-phosphatidyltransferase (PL D, Q9VE36); Phosphatidylglycerophosphatase and protein-tyrosine phosphatase 1 (PTPMT1, Q9VCI6); Probable cardiolipin synthase (CMP-forming) (CLS, Q9VBN4)

Metabolites:
CDP-DG(16:0/18:1(9Z)); CDP-DG(20:4(8Z,11Z,14Z,17Z)/20:4(8Z,11Z,14Z,17Z)); CL(16:0/18:1(9Z)/20:4(8Z,11Z,14Z,17Z)/20:4(8Z,11Z,14Z,17Z)); Coenzyme A; Cytidine monophosphate; Cytidine triphosphate; Dihydroxyacetone phosphate; Glycerol 3-phosphate; Hydrogen Ion; LPA(16:0/0:0); NAD; NADH; Oleoyl-CoA; PA(16:0/18:1(9Z)); PG(16:0/18:1(9Z)); PGP(16:0/18:1(9Z)); Palmityl-CoA; Phosphate; Pyrophosphate; Water